L-phenylalanine degradation III in an organism or community that the file does not name
Subsystem of filtered-Reactions.tbl (DriesClose/Validation-PaRMMoSaHN), a genome-scale metabolic model of an organism or community that the file does not name. It holds 17 reactions and 5 genes.

1. Ethanol:NAD+ oxidoreductase, EC 1.1.1.1
   NAD + Ethanol ⇌ H+ + NADH + Acetaldehyde  (cytosol)
   Genes: KMAKEL_11665
   KEGG R00754; MetaNetX MNXR95725

2. Glycerol:NAD+ oxidoreductase, EC 1.1.1.1
   NAD + Glycerol ⇌ H+ + NADH + D-Glyceraldehyde  (cytosol)
   Genes: KMAKEL_11665
   KEGG R01036; MetaNetX MNXR95709

3. Retinol:NAD+ oxidoreductase, EC 1.1.1.1
   NAD + Retinol ⇌ H+ + NADH + Retinal  (cytosol)
   Genes: KMAKEL_11665
   KEGG R02124; MetaNetX MNXR103439

4. Propane-1,3-diol:NAD+ 1-oxidoreductase, EC 1.1.1.1
   H+ + NADH + Propanal ⇌ NAD + Optal  (cytosol)
   Genes: KMAKEL_07150 or KMAKEL_11665 or KMAKEL_13690 or KMAKEL_18435 or KMAKEL_18440
   KEGG R02377; MetaNetX MNXR95727

5. Phenylethylalcohol:NAD+ oxidoreductase, EC 1.1.1.1
   NAD + 2-phenylethanol ⇌ H+ + NADH + alpha-Tolualdehyde  (cytosol)
   Genes: KMAKEL_11665
   KEGG R02611; MetaNetX MNXR95722

6. 4-Hydroxyphenylethanol:NAD+ oxidoreductase, EC 1.1.1.1
   NAD + Tyrosol ⇌ H+ + NADH + 4-Hydroxyphenylacetaldehyde  (cytosol)
   Genes: KMAKEL_11665
   KEGG R04304; MetaNetX MNXR108795

7. rxn03282, EC 1.1.1.1
   NAD + 5beta-Cholestane-3alpha,7alpha,26-triol ⇌ H+ + NADH + 3alpha,7alpha-Dihydroxy-5beta-cholestan-26-al  (cytosol)
   Genes: KMAKEL_11665
   KEGG R04805; MetaNetX MNXR109129

8. 3,4-Dihydroxyphenylethyleneglycol:NAD+ oxidoreductase, EC 1.1.1.1
   NAD + 3,4-Dihydroxyphenylethyleneglycol ⇌ H+ + NADH + 3,4-Dihydroxymandelaldehyde  (cytosol)
   Genes: KMAKEL_11665
   KEGG R04880; MetaNetX MNXR94833

9. 3-Methylbutanol:NAD(P) oxidoreductase, EC 1.1.1.1
   NAD + Isoamyl alcohol ⇌ H+ + NADH + 3-Methylbutanal  (cytosol)
   Genes: KMAKEL_11665
   MetaNetX MNXR95720

10. 1-hydroxymethylnaphthalene:NAD+ oxidoreductase, EC 1.1.1.1
   NAD + 1-Naphthalenemethanol ⇌ H+ + NADH + 1-Naphthaldehyde  (cytosol)
   Genes: KMAKEL_11665
   KEGG R06917; MetaNetX MNXR110642

11. (2-naphthyl)methanol:NAD+ oxidoreductase, EC 1.1.1.1
   NAD + (2-Naphthyl)methanol ⇌ H+ + NADH + 2-Naphthaldehyde  (cytosol)
   Genes: KMAKEL_11665
   KEGG R06927; MetaNetX MNXR110652

12. Trichloroethanol:NAD+ oxidoreductase, EC 1.1.1.1
   H+ + NADH + Chloral hydrate → H2O + NAD + Trichloroethanol  (cytosol)
   Genes: KMAKEL_11665
   KEGG R07105; MetaNetX MNXR110813

13. alcophosphamide:NAD+ oxidoreductase, EC 1.1.1.1
   H+ + NADH + Aldophosphamide ⇌ NAD + Alcophosphamide  (cytosol)
   Genes: KMAKEL_11665
   KEGG R08281; MetaNetX MNXR111836

14. 2-phenyl-1,3-propanediol monocarbamate:NAD+ oxidoreductase, EC 1.1.1.1
   NAD + 2-Phenyl-1,3-propanediol monocarbamate ⇌ H+ + NADH + 3-Carbamoyl-2-phenylpropionaldehyde  (cytosol)
   Genes: KMAKEL_11665
   KEGG R08306; MetaNetX MNXR111858

15. 4-hydroxy-5-phenyltetrahydro-1,3-oxazin-2-one:NAD+ oxidoreductase, EC 1.1.1.1
   NAD + 4-Hydroxy-5-phenyltetrahydro-1,3-oxazin-2-one ⇌ H+ + NADH + 5-Phenyl-1,3-oxazinane-2,4-dione  (cytosol)
   Genes: KMAKEL_11665
   KEGG R08310; MetaNetX MNXR111862

16. trans-3-Chloro-2-propene-1-ol:NAD+ oxidoreductase, EC 1.1.1.1
   NAD + trans-3-Chloro-2-propene-1-ol ⇌ H+ + NADH + 3-Chloroallyl aldehyde  (cytosol)
   Genes: KMAKEL_11665
   KEGG R05233; MetaNetX MNXR109409

17. cis-3-Chloro-2-propene-1-ol:NAD+ oxidoreductase, EC 1.1.1.1
   NAD + cis-3-Chloro-2-propene-1-ol ⇌ H+ + NADH + cis-3-Chloroallyl aldehyde  (cytosol)
   Genes: KMAKEL_11665
   KEGG R05234; MetaNetX MNXR109410

Genes: KMAKEL_11665, KMAKEL_07150, KMAKEL_13690, KMAKEL_18435, KMAKEL_18440